One subsystem of 173.210 (emmamglass/PATHGENN), a genome-scale metabolic model of Leptospira interrogans: 4 reactions and 12 genes.
The model file names no subsystems; reactions are grouped by the subsystem or pathway that their identifiers have in BiGG, VMH, KEGG or MetaCyc, so a group may be only a fragment of its pathway.
Identifiers like lwl:FHG68_03790 are KEGG genes, often of other species, which seem to stand in for this genome's matching genes.

1. Sphinganine Nadp 3 Oxidoreductase, EC 1.1.1.102
   Sphinganine + NADP ⇌ 3-Dehydrosphinganine + NADPH + H+  (cytosol)
   Genes: lwl:FHG68_03790 or ljr:NCTC11533_01735 or riv:Riv7116_1637 or lfs:HFV01_11640

2. Sphingomyelin cholinephosphohydrolase, EC 3.1.4.12
   Sphingomyelin + H2O ⇌ Ceramide + Phosphocholine + H+  (cytosol)
   Genes: lil:LA_3540 or lic:LIC_12632 or lic:LIC_13198 or lis:LIL_10983

3. Sulfatide sulfohydrolase, EC 3.1.6.1, 3.1.6.8
   Sulfatide + H2O ⇌ Cerebroside + Sulfate + H+  (cytosol)
   Genes: meku:HUW50_24170 or alus:STSP2_02144 or vir:X953_15095

4. Digalactosylceramide galactohydrolase, EC 3.2.1.22
   Digalactosylceramide + H2O ⇌ beta D-Galactose + Cerebroside  (cytosol)
   Genes: lis:LIL_12491

Genes: lwl:FHG68_03790, ljr:NCTC11533_01735, riv:Riv7116_1637, lfs:HFV01_11640, lil:LA_3540, lic:LIC_12632, lic:LIC_13198, lis:LIL_10983, meku:HUW50_24170, alus:STSP2_02144, vir:X953_15095, lis:LIL_12491

Subsystem: Sphingolipid metabolism